filtered-Reactions.tbl (DriesClose/Validation-PaRMMoSaHN): UDP-N-acetylmuramoyl-pentapeptide biosynthesis III (meso-diaminopimelate containing)
Organism: an organism or community that the file does not name
8 reactions and 7 genes.

1. Phosphoenolpyruvate:UDP-N-acetyl-D-glucosamine 1-carboxyvinyl-transferase (rxn00461_c0), EC 2.5.1.7
   Phosphoenolpyruvate + UDP-N-acetylglucosamine -> Phosphate + UDP-N-acetylglucosamine enolpyruvate  (cytosol)
   Genes: EABAIN_01780 or EABAIN_02595

2. UDP-N-acetylmuramate:NADP+ oxidoreductase (rxn02284_c0), EC 1.3.1.98, 1.1.1.158
   H+ + NADH + UDP-N-acetylglucosamine enolpyruvate -> NAD + UDP-MurNAc  (cytosol)
   Genes: EABAIN_06195

3. UDP-N-acetylmuramate:L-alanine ligase (ADP-forming) (rxn02286_c0), EC 6.3.2.8
   ATP + L-Alanine + UDP-MurNAc -> Phosphate + H+ + ADP + UDP-N-acetylmuramoyl-L-alanine  (cytosol)
   Genes: EABAIN_11320

4. UDP-N-acetylmuramate:NADP+ oxidoreductase (rxn02285_c0), EC 1.3.1.98, 1.1.1.158
   H+ + NADPH + UDP-N-acetylglucosamine enolpyruvate -> NADP + UDP-MurNAc  (cytosol)
   Genes: EABAIN_06195

5. D-AlanineD-Alanine ligase (ADP-forming) (rxn00851_c0), EC 6.3.2.4
   ATP + 2 D-Alanine -> Phosphate + H+ + ADP + Ala-Ala  (cytosol)
   Genes: EABAIN_01930

6. UDP-N-acetylmuramoyl-L-alanyl-D-glutamyl-L-lysine:alanyl-D-alanine ligase (ADP-forming) (rxn03140_c0), EC 6.3.2.10
   ATP + Ala-Ala + UDP-N-acetylmuramoyl-L-alanyl-D-glutamyl-L-lysine -> Phosphate + H+ + ADP + UDP-N-acetylmuramoyl-L-alanyl-D-glutamyl-L-lysyl-D-alanyl-D-alanine  (cytosol)
   Genes: EABAIN_01935

7. UDP-N-acetylmuramoyl-L-alanyl-D-glutamyl-meso-2,6-diaminoheptanedioate:D-alanyl-D-alanine ligase(ADP-forming) (rxn03164_c0), EC 6.3.2.10
   ATP + Ala-Ala + UDP-N-acetylmuramoyl-L-alanyl-D-gamma-glutamyl-meso-2-6-diaminopimelate -> Phosphate + H+ + ADP + UDP-N-acetylmuramoyl-L-alanyl-D-glutamyl-6-carboxy-L-lysyl-D-alanyl- D-alanine  (cytosol)
   Genes: EABAIN_01935

8. UDP-N-acetylmuramoyl-L-alanyl-D-glutamate:(L)-meso-2,6-diaminoheptanedioate gamma-ligase (ADP-forming) (rxn02011_c0), EC 6.3.2.13
   ATP + meso-2,6-Diaminopimelate + UDP-N-acetylmuramoyl-L-alanyl-D-glutamate -> Phosphate + H+ + ADP + UDP-N-acetylmuramoyl-L-alanyl-D-gamma-glutamyl-meso-2-6-diaminopimelate  (cytosol)
   Genes: EABAIN_09840